KBase model GCF_000259255.1: Nitrogen metabolism
Organism: Helicobacter cetorum MIT 00-7128
3 reactions and 2 genes.
The model file names no subsystems; reactions are grouped by the subsystem or pathway that their identifiers have in BiGG, VMH, KEGG or MetaCyc, so a group may be only a fragment of its pathway.

1. carbonate hydro-lyase (carbon-dioxide-forming) (rxn00102_c0), EC 4.2.1.1
   H+ + H2CO3 ⇌ H2O + CO2  (cytosol)
   Genes: HCW_RS00020 and HCW_RS07605

2. reduced ferredoxin:dinitrogen oxidoreductase (ATP-hydrolysing) (rxn06874_c0), EC 1.18.6.1
   16 ADP + 16 Phosphate + 2 NH3 + 6 H+ + 8 Oxidizedferredoxin + H2 → 16 H2O + 16 ATP + N2 + 8 Reducedferredoxin  (cytosol)

3. nitrous-oxide:NAD+ oxidoreductase (rxn01806_c0), EC 1.7.1.14
   H2O + NAD + Nitrous oxide → NADH + H+ + 2 NO  (cytosol)

Genes: HCW_RS00020, HCW_RS07605